# Biosynthesis of cofactors - Guillardia theta (part 1 of 2)
KEGG pathway gtt01240
Organism: Guillardia theta (Eukaryotes > Protists > other Eukaryota > Cryptomonads)
The steps and any description are KEGG's general ones. This genome's genes are matched to them by orthology.
Class: Pathway map

## Pyrimidine ribonucleotide biosynthesis, UMP => UDP/UTP,CDP/CTP (module M00052, complete in this genome)
1) UMP <=> UDP. ATP + UMP <=> ADP + UDP (R00158, EC 2.7.4.14). Catalysed by UMP-CMP kinase: GUITHDRAFT_60061, GUITHDRAFT_65521, GUITHDRAFT_78648.
2) UDP <=> UTP. ATP + UDP <=> ADP + UTP (R00156, EC 2.7.4.6). Catalysed by nucleoside-diphosphate kinase: GUITHDRAFT_115731, GUITHDRAFT_80303, GUITHDRAFT_92567, GUITHDRAFT_93413.
3) UTP => CTP. ATP + UTP + Ammonia <=> ADP + Orthophosphate + CTP (R00571, EC 6.3.4.2). Catalysed by CTP synthase: GUITHDRAFT_91955. Alternatively: ATP + UTP + L-Glutamine + H2O <=> ADP + Orthophosphate + CTP + L-Glutamate (R00573, EC 6.3.4.2). Catalysed by CTP synthase: GUITHDRAFT_91955.
4) CTP <=> CDP. ATP + CDP <=> ADP + CTP (R00570, EC 2.7.4.6). Catalysed by nucleoside-diphosphate kinase: GUITHDRAFT_115731, GUITHDRAFT_80303, GUITHDRAFT_92567, GUITHDRAFT_93413.

## Coenzyme A biosynthesis, pantothenate => CoA (module M00120, complete in this genome)
1) Pantothenate => D-4'-Phosphopantothenate. ATP + Pantothenate <=> ADP + D-4'-Phosphopantothenate (R03018, EC 2.7.1.33). Catalysed by type II pantothenate kinase: GUITHDRAFT_135131.
2) D-4'-Phosphopantothenate => (R)-4'-Phosphopantothenoyl-L-cysteine. ATP + D-4'-Phosphopantothenate + L-Cysteine <=> AMP + Diphosphate + (R)-4'-Phosphopantothenoyl-L-cysteine (R04230, EC 6.3.2.51). Catalysed by phosphopantothenate---cysteine ligase (ATP): GUITHDRAFT_69144.
3) (R)-4'-Phosphopantothenoyl-L-cysteine => Pantetheine 4'-phosphate. (R)-4'-Phosphopantothenoyl-L-cysteine <=> Pantetheine 4'-phosphate + CO2 (R03269, EC 4.1.1.36). Catalysed by phosphopantothenoylcysteine decarboxylase: GUITHDRAFT_157843.
4) Pantetheine 4'-phosphate => Dephospho-CoA. ATP + Pantetheine 4'-phosphate <=> Diphosphate + Dephospho-CoA (R03035, EC 2.7.7.3). Catalysed by pantetheine-phosphate adenylyltransferase: GUITHDRAFT_81952.
5) Dephospho-CoA => CoA. ATP + Dephospho-CoA <=> ADP + CoA (R00130, EC 2.7.1.24). Catalysed by dephospho-CoA kinase: GUITHDRAFT_63691.

## Biotin biosynthesis, pimeloyl-ACP/CoA => biotin (module M00123, complete in this genome)
1) Pimeloyl-[acyl-carrier protein] => 8-Amino-7-oxononanoate. Pimeloyl-[acyl-carrier protein] + L-Alanine <=> 8-Amino-7-oxononanoate + Acyl-carrier protein + CO2 (R10124, EC 2.3.1.47). Catalysed by 8-amino-7-oxononanoate synthase: GUITHDRAFT_80526.
2) New starting compound: Pimeloyl-CoA => 8-Amino-7-oxononanoate. Pimeloyl-CoA + L-Alanine <=> 8-Amino-7-oxononanoate + CoA + CO2 (R03210, EC 2.3.1.47). Catalysed by 8-amino-7-oxononanoate synthase: GUITHDRAFT_80526.
3) 8-Amino-7-oxononanoate => 7,8-Diaminononanoate. S-Adenosyl-L-methionine + 8-Amino-7-oxononanoate <=> S-Adenosyl-4-methylthio-2-oxobutanoate + 7,8-Diaminononanoate (R03231, EC 2.6.1.62). Catalysed by bifunctional dethiobiotin synthetase / spermidine---8-amino-7-oxononanoate transaminase: GUITHDRAFT_161318.
4) 7,8-Diaminononanoate => Dethiobiotin. ATP + 7,8-Diaminononanoate + CO2 <=> ADP + Orthophosphate + Dethiobiotin (R03182, EC 6.3.3.3). Catalysed by bifunctional dethiobiotin synthetase / spermidine---8-amino-7-oxononanoate transaminase: GUITHDRAFT_161318.
5) Dethiobiotin => Biotin. Dethiobiotin + Sulfur donor + 2 S-Adenosyl-L-methionine + 2 e- + 2 H+ <=> Biotin + 2 L-Methionine + 2 5'-Deoxyadenosine (R01078, EC 2.8.1.6). Catalysed by biotin synthase: GUITHDRAFT_104403.

## Adenine ribonucleotide biosynthesis, IMP => ADP,ATP (module M00049, complete in this genome)
1) IMP => N6-(1,2-Dicarboxyethyl)-AMP. GTP + IMP + L-Aspartate <=> GDP + Orthophosphate + N6-(1,2-Dicarboxyethyl)-AMP (R01135, EC 6.3.4.4). Catalysed by adenylosuccinate synthase: GUITHDRAFT_165218.
2) N6-(1,2-Dicarboxyethyl)-AMP => AMP. N6-(1,2-Dicarboxyethyl)-AMP <=> Fumarate + AMP (R01083, EC 4.3.2.2). Catalysed by adenylosuccinate lyase: GUITHDRAFT_159766.
3) AMP => ADP. ATP + AMP <=> 2 ADP (R00127, EC 2.7.4.3). Catalysed by adenylate kinase: GUITHDRAFT_138168, GUITHDRAFT_149523, GUITHDRAFT_154447, GUITHDRAFT_154931, GUITHDRAFT_161994, GUITHDRAFT_63360, GUITHDRAFT_66699, GUITHDRAFT_77982, GUITHDRAFT_91639; adenylate kinase: GUITHDRAFT_158342, GUITHDRAFT_43249.
4) ADP => ATP. ATP + NDP <=> ADP + Nucleoside triphosphate (R00331, EC 2.7.4.6). Catalysed by nucleoside-diphosphate kinase: GUITHDRAFT_115731, GUITHDRAFT_80303, GUITHDRAFT_92567, GUITHDRAFT_93413.

## Lipoic acid biosynthesis, plants and bacteria, octanoyl-ACP => dihydrolipoyl-E2/H (module M00881, complete in this genome)
1) Octanoyl-[acp] => [Lipoyl-carrier protein E2]-N6-octanoyl-L-lysine. Octanoyl-[acp] + Lipoyl-carrier protein E2 <=> [Lipoyl-carrier protein E2]-N6-octanoyl-L-lysine + Acyl-carrier protein (R12427, EC 2.3.1.181). Catalysed by lipoyl(octanoyl) transferase: GUITHDRAFT_150540.
2) [Lipoyl-carrier protein E2]-N6-octanoyl-L-lysine => Enzyme N6-(dihydrolipoyl)lysine. [Lipoyl-carrier protein E2]-N6-octanoyl-L-lysine + [Fe-S] cluster scaffold protein carrying a [4Fe-4S]2+ cluster + 2 S-Adenosyl-L-methionine + 2 Reduced [2Fe-2S] ferredoxin + 8 H+ <=> Enzyme N6-(dihydrolipoyl)lysine + [Fe-S] cluster scaffold protein + 2 Hydrogen sulfide + 4 Fe2+ + 2 L-Methionine + 2 5'-Deoxyadenosine + 2 Oxidized [2Fe-2S] ferredoxin (R12423, EC 2.8.1.8). Catalysed by lipoyl synthase: GUITHDRAFT_158225, GUITHDRAFT_83954.
3) From the substrate of step 1: Octanoyl-[acp] => [Glycine cleavage system H]-N6-octanoyl-L-lysine. Octanoyl-[acp] + Glycine cleavage system H <=> [Glycine cleavage system H]-N6-octanoyl-L-lysine + Acyl-carrier protein (R12428, EC 2.3.1.181). Catalysed by lipoyl(octanoyl) transferase: GUITHDRAFT_150540.
4) [Glycine cleavage system H]-N6-octanoyl-L-lysine => Dihydrolipoylprotein. [Glycine cleavage system H]-N6-octanoyl-L-lysine + [Fe-S] cluster scaffold protein carrying a [4Fe-4S]2+ cluster + 2 S-Adenosyl-L-methionine + 2 Reduced [2Fe-2S] ferredoxin + 8 H+ <=> Dihydrolipoylprotein + [Fe-S] cluster scaffold protein + 2 Hydrogen sulfide + 4 Fe2+ + 2 L-Methionine + 2 5'-Deoxyadenosine + 2 Oxidized [2Fe-2S] ferredoxin (R12424, EC 2.8.1.8). Catalysed by lipoyl synthase: GUITHDRAFT_158225, GUITHDRAFT_83954.

## Plastoquinone biosynthesis, homogentisate + solanesyl-PP => plastoquinol (module M00933, complete in this genome)
1) Homogentisate + all-trans-Nonaprenyl diphosphate => 2-Methyl-6-solanyl-1,4-benzoquinol. Homogentisate + all-trans-Nonaprenyl diphosphate <=> 2-Methyl-6-solanyl-1,4-benzoquinol + Diphosphate + CO2 (R08782, EC 2.5.1.117). Catalysed by homogentisate solanesyltransferase: GUITHDRAFT_157479.
2) 2-Methyl-6-solanyl-1,4-benzoquinol => Plastoquinol-9. S-Adenosyl-L-methionine + 2-Methyl-6-solanyl-1,4-benzoquinol <=> S-Adenosyl-L-homocysteine + Plastoquinol-9 (R10709, EC 2.1.1.295). Catalysed by MPBQ/MSBQ methyltransferase: GUITHDRAFT_65997; MPBQ/MSBQ methyltransferase: GUITHDRAFT_91786.

## Heme biosynthesis, plants and bacteria, glutamate => heme (module M00121, partly present)
1) L-Glutamate => L-Glutamyl-tRNA(Glu). tRNA(Glu) + L-Glutamate + ATP <=> L-Glutamyl-tRNA(Glu) + Diphosphate + AMP (R05578, EC 6.1.1.17). Catalysed by glutamyl-tRNA synthetase: GUITHDRAFT_113021, GUITHDRAFT_150485.
2) L-Glutamyl-tRNA(Glu) => (S)-4-Amino-5-oxopentanoate. L-Glutamyl-tRNA(Glu) + NADPH + H+ <=> (S)-4-Amino-5-oxopentanoate + tRNA(Glu) + NADP+ (R04109, EC 1.2.1.70). Catalysed by glutamyl-tRNA reductase: GUITHDRAFT_115635, GTR2 (GUITHDRAFT_160073).
3) (S)-4-Amino-5-oxopentanoate => 5-Aminolevulinate. Reaction R02272. No gene is listed for this step.
4) 5-Aminolevulinate => Porphobilinogen. 2 5-Aminolevulinate <=> Porphobilinogen + 2 H2O (R00036, EC 4.2.1.24). Catalysed by porphobilinogen synthase: GUITHDRAFT_160911.
5) Porphobilinogen => Hydroxymethylbilane. 4 Porphobilinogen + H2O <=> Hydroxymethylbilane + 4 Ammonia (R00084, EC 2.5.1.61). Catalysed by hydroxymethylbilane synthase: GUITHDRAFT_162740.
6) Hydroxymethylbilane => Uroporphyrinogen III. Hydroxymethylbilane <=> Uroporphyrinogen III + H2O (R03165, EC 4.2.1.75). Catalysed by uroporphyrinogen-III synthase: HemD/UroS (GUITHDRAFT_70083).
7) Uroporphyrinogen III => Coproporphyrinogen III. Uroporphyrinogen III <=> Coproporphyrinogen III + 4 CO2 (R03197, EC 4.1.1.37). Catalysed by uroporphyrinogen decarboxylase: GUITHDRAFT_154354, GUITHDRAFT_76641.
8) Coproporphyrinogen III => Protoporphyrinogen IX. Coproporphyrinogen III + Oxygen <=> Protoporphyrinogen IX + 2 CO2 + 2 H2O (R03220, EC 1.3.3.3). Catalysed by coproporphyrinogen III oxidase: GUITHDRAFT_164330, CPOX (GUITHDRAFT_181316), GUITHDRAFT_88140.
9) Protoporphyrinogen IX => Protoporphyrin. Protoporphyrinogen IX + 3 Oxygen <=> Protoporphyrin + 3 Hydrogen peroxide (R03222, EC 1.3.3.4). Catalysed by protoporphyrinogen/coproporphyrinogen III oxidase: GUITHDRAFT_98119.
10) Protoporphyrin => Heme. Protoporphyrin + Fe2+ <=> Heme + 2 H+ (R00310, EC 4.98.1.1). Catalysed by protoporphyrin/coproporphyrin ferrochelatase: GUITHDRAFT_157086, GUITHDRAFT_159124.

## Pimeloyl-ACP biosynthesis, BioC-BioH pathway, malonyl-ACP => pimeloyl-ACP (module M00572, partly present)
1) Malonyl-[acyl-carrier protein] => Malonyl-[acp] methyl ester. Reaction R09543. No gene is listed for this step.
2) Malonyl-[acp] methyl ester => 3-Ketoglutaryl-[acp] methyl ester. Malonyl-[acp] methyl ester + Malonyl-[acyl-carrier protein] <=> 3-Ketoglutaryl-[acp] methyl ester + CO2 + Acyl-carrier protein (R10115, EC 2.3.1.179). Catalysed by 3-oxoacyl-[acyl-carrier-protein] synthase II: GUITHDRAFT_107007, GUITHDRAFT_119780, GUITHDRAFT_62997.
3) 3-Ketoglutaryl-[acp] methyl ester => 3-Hydroxyglutaryl-[acp] methyl ester. 3-Ketoglutaryl-[acp] methyl ester + NADPH + H+ <=> 3-Hydroxyglutaryl-[acp] methyl ester + NADP+ (R10116, EC 1.1.1.100). Catalysed by 3-oxoacyl-[acyl-carrier protein] reductase: GUITHDRAFT_65721.
4) 3-Hydroxyglutaryl-[acp] methyl ester => Enoylglutaryl-[acp] methyl ester. 3-Hydroxyglutaryl-[acp] methyl ester <=> Enoylglutaryl-[acp] methyl ester + H2O (R10117, EC 4.2.1.59). Catalysed by 3-hydroxyacyl-[acyl-carrier-protein] dehydratase: GUITHDRAFT_76290.
5) Enoylglutaryl-[acp] methyl ester => Glutaryl-[acp] methyl ester. Enoylglutaryl-[acp] methyl ester + NADPH + H+ <=> Glutaryl-[acp] methyl ester + NADP+ (R10118, EC 1.3.1.10). Catalysed by enoyl-[acyl-carrier protein] reductase I: GUITHDRAFT_159245, GUITHDRAFT_89799.
6) Glutaryl-[acp] methyl ester => 3-Ketopimeloyl-[acp] methyl ester. Glutaryl-[acp] methyl ester + Malonyl-[acyl-carrier protein] <=> 3-Ketopimeloyl-[acp] methyl ester + CO2 + Acyl-carrier protein (R10119, EC 2.3.1.179). Catalysed by 3-oxoacyl-[acyl-carrier-protein] synthase II: GUITHDRAFT_107007, GUITHDRAFT_119780, GUITHDRAFT_62997.
7) 3-Ketopimeloyl-[acp] methyl ester => 3-Hydroxypimeloyl-[acp] methyl ester. 3-Ketopimeloyl-[acp] methyl ester + NADPH + H+ <=> 3-Hydroxypimeloyl-[acp] methyl ester + NADP+ (R10120, EC 1.1.1.100). Catalysed by 3-oxoacyl-[acyl-carrier protein] reductase: GUITHDRAFT_65721.
8) 3-Hydroxypimeloyl-[acp] methyl ester => Enoylpimeloyl-[acp] methyl ester. 3-Hydroxypimeloyl-[acp] methyl ester <=> Enoylpimeloyl-[acp] methyl ester + H2O (R10121, EC 4.2.1.59). Catalysed by 3-hydroxyacyl-[acyl-carrier-protein] dehydratase: GUITHDRAFT_76290.
9) Enoylpimeloyl-[acp] methyl ester => Pimeloyl-[acyl-carrier protein] methyl ester. Enoylpimeloyl-[acp] methyl ester + NADPH + H+ <=> Pimeloyl-[acyl-carrier protein] methyl ester + NADP+ (R10122, EC 1.3.1.10). Catalysed by enoyl-[acyl-carrier protein] reductase I: GUITHDRAFT_159245, GUITHDRAFT_89799.
10) Pimeloyl-[acyl-carrier protein] methyl ester => Pimeloyl-[acyl-carrier protein]. Reaction R09725. No gene is listed for this step.

## Heme biosynthesis, bacteria, glutamyl-tRNA => coproporphyrin III => heme (module M00926, partly present)
1) L-Glutamyl-tRNA(Glu) => (S)-4-Amino-5-oxopentanoate. Reaction R04109 (GUITHDRAFT_115635, GTR2), as in step 2 of module M00121.
2) (S)-4-Amino-5-oxopentanoate => 5-Aminolevulinate. Reaction R02272. No gene is listed for this step.
3) 5-Aminolevulinate => Porphobilinogen. Reaction R00036 (GUITHDRAFT_160911), as in step 4 of module M00121.
4) Porphobilinogen => Hydroxymethylbilane. Reaction R00084 (GUITHDRAFT_162740), as in step 5 of module M00121.
5) Hydroxymethylbilane => Uroporphyrinogen III. Reaction R03165 (HemD/UroS), as in step 6 of module M00121.
6) Uroporphyrinogen III => Coproporphyrinogen III. Reaction R03197 (GUITHDRAFT_154354, GUITHDRAFT_76641), as in step 7 of module M00121.
7) Coproporphyrinogen III => Coproporphyrin III. Coproporphyrinogen III + 3 Oxygen <=> Coproporphyrin III + 3 Hydrogen peroxide (R04178, EC 1.3.3.15). Catalysed by protoporphyrinogen/coproporphyrinogen III oxidase: GUITHDRAFT_98119.
8) Coproporphyrin III => Fe-coproporphyrin III. Fe-coproporphyrin III + 2 H+ <=> Coproporphyrin III + Fe2+ (R11329, EC 4.99.1.9). Catalysed by protoporphyrin/coproporphyrin ferrochelatase: GUITHDRAFT_157086, GUITHDRAFT_159124.
9) Fe-coproporphyrin III => Heme. Reaction R11522. No gene is listed for this step.

## Riboflavin biosynthesis, fungi, GTP => riboflavin/FMN/FAD (module M00911, partly present)
1) GTP => 2,5-Diamino-6-(5-phospho-D-ribosylamino)pyrimidin-4(3H)-one. GTP + 4 H2O <=> Formate + 2,5-Diamino-6-(5-phospho-D-ribosylamino)pyrimidin-4(3H)-one + 2 Orthophosphate (R00425, EC 3.5.4.25). Catalysed by GTP cyclohydrolase II: GUITHDRAFT_157268.
2) 2,5-Diamino-6-(5-phospho-D-ribosylamino)pyrimidin-4(3H)-one => 2,5-Diamino-6-(5-phospho-D-ribitylamino)pyrimidin-4(3H)-one. 2,5-Diamino-6-(5-phospho-D-ribosylamino)pyrimidin-4(3H)-one + NADH + H+ <=> 2,5-Diamino-6-(5-phospho-D-ribitylamino)pyrimidin-4(3H)-one + NAD+ (R09375, EC 1.1.1.302). Catalysed by 2,5-diamino-6-(ribosylamino)-4(3H)-pyrimidinone 5'-phosphate reductase: GUITHDRAFT_114190, GUITHDRAFT_131505. Alternatively: 2,5-Diamino-6-(5-phospho-D-ribosylamino)pyrimidin-4(3H)-one + NADPH + H+ <=> 2,5-Diamino-6-(5-phospho-D-ribitylamino)pyrimidin-4(3H)-one + NADP+ (R09376, EC 1.1.1.302). Catalysed by 2,5-diamino-6-(ribosylamino)-4(3H)-pyrimidinone 5'-phosphate reductase: GUITHDRAFT_114190, GUITHDRAFT_131505.
3) 2,5-Diamino-6-(5-phospho-D-ribitylamino)pyrimidin-4(3H)-one => 5-Amino-6-(5'-phospho-D-ribitylamino)uracil. Reaction R09377. No gene is listed for this step.
4) 5-Amino-6-(5'-phospho-D-ribitylamino)uracil => 5-Amino-6-(1-D-ribitylamino)uracil. 5-Amino-6-(5'-phospho-D-ribitylamino)uracil + H2O <=> 5-Amino-6-(1-D-ribitylamino)uracil + Orthophosphate (R07280, EC 3.1.3.104). Catalysed by FMN hydrolase / 5-amino-6-(5-phospho-D-ribitylamino)uracil phosphatase: GUITHDRAFT_163091.
5) New starting compound: D-Ribulose 5-phosphate => L-3,4-Dihydroxybutan-2-one 4-phosphate. Reaction R07281. No gene is listed for this step.
6) 5-Amino-6-(1-D-ribitylamino)uracil + L-3,4-Dihydroxybutan-2-one 4-phosphate => 6,7-Dimethyl-8-(D-ribityl)lumazine. 5-Amino-6-(1-D-ribitylamino)uracil + L-3,4-Dihydroxybutan-2-one 4-phosphate <=> 6,7-Dimethyl-8-(D-ribityl)lumazine + 2 H2O + Orthophosphate (R04457, EC 2.5.1.78). Catalysed by 6,7-dimethyl-8-ribityllumazine synthase: GUITHDRAFT_154245.
7) 6,7-Dimethyl-8-(D-ribityl)lumazine => Riboflavin. 2 6,7-Dimethyl-8-(D-ribityl)lumazine <=> Riboflavin + 5-Amino-6-(1-D-ribitylamino)uracil (R00066, EC 2.5.1.9). Catalysed by riboflavin synthase: GUITHDRAFT_158612.
8) Riboflavin => FMN. ATP + Riboflavin <=> ADP + FMN (R00549, EC 2.7.1.26). Catalysed by riboflavin kinase: GUITHDRAFT_71408, GUITHDRAFT_73331.
9) FMN => FAD. Reaction R00161. No gene is listed for this step.

## De novo pyrimidine biosynthesis, glutamine (+ PRPP) => UMP (module M00051, partly present)
1) L-Glutamine => Carbamoyl phosphate. 2 ATP + L-Glutamine + HCO3- + H2O <=> 2 ADP + Orthophosphate + L-Glutamate + Carbamoyl phosphate (R00575, EC 6.3.5.5). Catalysed by carbamoyl-phosphate synthase / aspartate carbamoyltransferase / dihydroorotase: GUITHDRAFT_160213.
2) Carbamoyl phosphate => N-Carbamoyl-L-aspartate. Carbamoyl phosphate + L-Aspartate <=> Orthophosphate + N-Carbamoyl-L-aspartate (R01397, EC 2.1.3.2). Catalysed by carbamoyl-phosphate synthase / aspartate carbamoyltransferase / dihydroorotase: GUITHDRAFT_160213.
3) N-Carbamoyl-L-aspartate => (S)-Dihydroorotate. (S)-Dihydroorotate + H2O <=> N-Carbamoyl-L-aspartate (R01993, EC 3.5.2.3). Catalysed by dihydroorotase: GUITHDRAFT_81628; carbamoyl-phosphate synthase / aspartate carbamoyltransferase / dihydroorotase: GUITHDRAFT_160213.
4) (S)-Dihydroorotate => Orotate. (S)-Dihydroorotate + Quinone <=> Orotate + Hydroquinone (R01868, EC 1.3.5.2). Catalysed by dihydroorotate dehydrogenase: GUITHDRAFT_115520.
5) Orotate + 5-Phospho-alpha-D-ribose 1-diphosphate => Orotidine 5'-phosphate. Orotidine 5'-phosphate + Diphosphate <=> Orotate + 5-Phospho-alpha-D-ribose 1-diphosphate (R01870, EC 2.4.2.10). Catalysed by uridine monophosphate synthetase: GUITHDRAFT_77246.
6) Orotidine 5'-phosphate => UMP. Orotidine 5'-phosphate <=> UMP + CO2 (R00965, EC 4.1.1.23). Catalysed by uridine monophosphate synthetase: GUITHDRAFT_77246.

## Tetrahydrofolate biosynthesis, mediated by PTPS, GTP => THF (module M00841, partly present)
1) GTP => Formamidopyrimidine nucleoside triphosphate. GTP + H2O <=> Formamidopyrimidine nucleoside triphosphate (R00428, EC 3.5.4.16). Catalysed by GTP cyclohydrolase IA: GUITHDRAFT_158545.
2) Formamidopyrimidine nucleoside triphosphate => 2,5-Diaminopyrimidine nucleoside triphosphate. Formamidopyrimidine nucleoside triphosphate + H2O <=> 2,5-Diaminopyrimidine nucleoside triphosphate + Formate (R05046, EC 3.5.4.16). Catalysed by GTP cyclohydrolase IA: GUITHDRAFT_158545.
3) 2,5-Diaminopyrimidine nucleoside triphosphate <=> 2,5-Diamino-6-(5'-triphosphoryl-3',4'-trihydroxy-2'-oxopentyl)-amino-4-oxopyrimidine (R05048, EC 3.5.4.16). Catalysed by GTP cyclohydrolase IA: GUITHDRAFT_158545.
4) 2,5-Diamino-6-(5'-triphosphoryl-3',4'-trihydroxy-2'-oxopentyl)-amino-4-oxopyrimidine => 7,8-Dihydroneopterin 3'-triphosphate. 7,8-Dihydroneopterin 3'-triphosphate + H2O <=> 2,5-Diamino-6-(5'-triphosphoryl-3',4'-trihydroxy-2'-oxopentyl)-amino-4-oxopyrimidine (R04639, EC 3.5.4.16). Catalysed by GTP cyclohydrolase IA: GUITHDRAFT_158545.
5) 7,8-Dihydroneopterin 3'-triphosphate => 6-(Hydroxymethyl)-7,8-dihydropterin. Reaction R11719. No gene is listed for this step.
6) 6-(Hydroxymethyl)-7,8-dihydropterin => 6-Hydroxymethyl-7,8-dihydropterin diphosphate. ATP + 6-(Hydroxymethyl)-7,8-dihydropterin <=> AMP + 6-Hydroxymethyl-7,8-dihydropterin diphosphate (R03503, EC 2.7.6.3). Catalysed by 2-amino-4-hydroxy-6-hydroxymethyldihydropteridine diphosphokinase / dihydropteroate synthase: GUITHDRAFT_157785.
7) 6-Hydroxymethyl-7,8-dihydropterin diphosphate => Dihydropteroate. 6-Hydroxymethyl-7,8-dihydropterin diphosphate + 4-Aminobenzoate <=> Diphosphate + Dihydropteroate (R03067, EC 2.5.1.15). Catalysed by 2-amino-4-hydroxy-6-hydroxymethyldihydropteridine diphosphokinase / dihydropteroate synthase: GUITHDRAFT_157785.
* Alternative to steps 6-7: 6-(Hydroxymethyl)-7,8-dihydropterin => Dihydropteroate. 6-(Hydroxymethyl)-7,8-dihydropterin + 4-Aminobenzoate <=> Dihydropteroate + H2O (R03066, EC 2.5.1.15). Catalysed by 2-amino-4-hydroxy-6-hydroxymethyldihydropteridine diphosphokinase / dihydropteroate synthase: GUITHDRAFT_157785.
8) Dihydropteroate => Dihydrofolate. ATP + Dihydropteroate + L-Glutamate <=> ADP + Orthophosphate + Dihydrofolate (R02237, EC 6.3.2.17). Catalysed by folylpolyglutamate synthase: GUITHDRAFT_134142, GUITHDRAFT_63878.
